Fatty acid biosynthesis in Homo sapiens
Subsystem of blankName (saracardoso/Metabolic_Models), a genome-scale metabolic model of Homo sapiens. It holds 62 reactions and 22 genes.

reaction | equation | compartment | EC | gene rule | PMID
MAR00709 | H2O + palmitoyl-CoA => CoA + H+ + palmitate | peroxisome | 3.1.2.2, 3.1.2.22 | ACOT7 or ACOT2 or PPT1 or BAAT or ACOT4 or ACOT1 or ACOT6 or PPT2 or EGFL8 | 10092594, 6151837 Closed in the default model.
MAR02172 | dodecanoyl-[ACP] + H2O => [ACP] + H+ + lauric acid | cytosol | 3.1.2.14, 3.1.2.21 | OLAH or FASN | - Closed in the default model.
MAR02150 | [ACP] + acetyl-CoA => acetyl-[ACP] + CoA | cytosol | 2.3.1.85 | FASN | 11750882, 4452359, 6137188, 7567999, 7834997, 8962082
MAR02151 | [ACP] + malonyl-CoA => CoA + malonyl-[ACP] | cytosol | 2.3.1.85, 2.3.1.39 | MCAT or FASN | 11750882, 12882974, 4452359, 6137188, 7567999, 7834997, 8962082
3-Oxoacyl-Acp Synthase, Mitochondrial Polyunsaturated Fatty Acid Biosynthesis | H+ + hexadecanoyl-[ACP] + malonyl-[ACP] => [ACP] + CO2 + 3-Oxostearoyl-ACP | cytosol | 2.3.1.85 | OXSM | 11750882, 4452359, 6137188, 7567999, 7834997, 8962082
Fatty Acid Synthase Polyunsaturated Fatty Acid Biosynthesis | H+ + NADPH + 3-Oxostearoyl-ACP => NADP+ + 3-Hydroxystearoyl-ACP | cytosol | 2.3.1.85 | FASN | 11750882, 4452359, 6137188, 7567999, 7834997, 8962082
Fatty Acid Synthase Polyunsaturated Fatty Acid Biosynthesis | 3-Hydroxystearoyl-ACP => H2O + (2E)-Octadecenoyl-ACP | cytosol | 2.3.1.85 | FASN | 7567999
Fatty Acid Synthase Polyunsaturated Fatty Acid Biosynthesis | H+ + NADPH + (2E)-Octadecenoyl-ACP => NADP+ + Stearoyl-ACP | cytosol | 2.3.1.85 | FASN | 7567999
Oleoyl-Acp Hydrolase | H2O + Stearoyl-ACP => [ACP] + H+ + stearate | cytosol | 2.3.1.85 | OLAH | 7567999
MAR02177 | H2O + tetradecanoyl-[ACP] => [ACP] + H+ + myristic acid | cytosol | 3.1.2.14, 2.3.1.85 | OLAH or FASN | - Closed in the default model.
MAR02182 | H2O + hexadecanoyl-[ACP] => [ACP] + H+ + palmitate | cytosol | 3.1.2.14, 2.3.1.85 | OLAH or FASN | 7567999 Closed in the default model.
Fas180 | 3 H+ + malonyl-CoA + 2 NADPH + palmitate => CO2 + CoA + H2O + 2 NADP+ + stearate | cytosol | 2.7.1.91 | - | 22041191 Closed in the default model.
MAR02248 | H2O + tridecanoyl-[ACP] => [ACP] + H+ + tridecylic acid | cytosol | 3.1.2.14, 2.3.1.85 | OLAH or FASN | - Closed in the default model.
MAR02253 | H2O + pentadecanoyl-[ACP] => [ACP] + H+ + pentadecylic acid | cytosol | 3.1.2.14, 2.3.1.85 | OLAH or FASN | - Closed in the default model.
MAR02258 | H2O + heptadecanoyl-[ACP] => [ACP] + H+ + margaric acid | cytosol | 3.1.2.14, 2.3.1.85 | OLAH or FASN | -
Fatty Acyl Coenzyme A Desaturase (N-C18:2CoA -> N-C18:3CoA) | H+ + linolenoyl-CoA + NADH + O2 => (6Z,9Z,12Z,15Z)-octadecatetraenoyl-CoA + 2 H2O + NAD+ | cytosol | 1.14.19.1 | FADS2 | -
Fatty-Acyl Coenzyme A Elongation (N-C20:4CoA) | (6Z,9Z,12Z,15Z)-octadecatetraenoyl-CoA + 5 H+ + malonyl-CoA + 4 NADPH + O2 => (8Z,11Z,14Z,17Z)-eicosatetraenoyl-CoA + CO2 + CoA + 3 H2O + 4 NADP+ | cytosol | 2.3.1.86 | ELOVL5 or ELOVL4 or ELOVL6 or ELOVL2 | 11138005, 15189125 Closed in the default model.
Fatty Acyl Coenzyme A Desaturase (N-C20:4CoA -> N-C20:5CoA) | (8Z,11Z,14Z,17Z)-eicosatetraenoyl-CoA + H+ + NADH + O2 => (5Z,8Z,11Z,14Z,17Z)-eicosapentaenoyl-CoA + 2 H2O + NAD+ | cytosol | 1.14.19.1 | FADS1 | -
Fatty-Acyl Coenzyme A Elongation (N-C20:5CoA) | (5Z,8Z,11Z,14Z,17Z)-eicosapentaenoyl-CoA + 5 H+ + malonyl-CoA + 4 NADPH + O2 => (7Z,10Z,13Z,16Z,19Z)-docosapentaenoyl-CoA + CO2 + CoA + 3 H2O + 4 NADP+ | cytosol | 2.3.1.86 | ELOVL5 or ELOVL4 or ELOVL6 or ELOVL2 | 11138005, 15189125 Closed in the default model.
Fatty Acyl Coenzyme A Desaturase (N-C18:2CoA -> N-C18:3CoA) | H+ + linoleoyl-CoA + NADH + O2 => gamma-linolenoyl-CoA + 2 H2O + NAD+ | cytosol | 1.14.99.25 | FADS2 or FADS1 | -
Fatty-Acyl Coenzyme A Elongation (N-C18:3CoA) | gamma-linolenoyl-CoA + 5 H+ + malonyl-CoA + 4 NADPH + O2 => CO2 + CoA + dihomo-gamma-linolenoyl-CoA + 3 H2O + 4 NADP+ | cytosol | 2.3.1.86 | ELOVL5 or ELOVL4 or ELOVL6 or ELOVL2 | 11138005, 15189125 Closed in the default model.
Fatty Acyl Coenzyme A Desaturase (N-C20:3CoA -> N-C20:4CoA) | dihomo-gamma-linolenoyl-CoA + H+ + NADH + O2 => arachidonyl-CoA + 2 H2O + NAD+ | cytosol | 1.14.19.1 | FADS1 | -
Fatty-Acyl Coenzyme A Elongation (N-C20:4CoA) | arachidonyl-CoA + 5 H+ + malonyl-CoA + 4 NADPH + O2 => (7Z,10Z,13Z,16Z)-docosatetraenoyl-CoA + CO2 + CoA + 3 H2O + 4 NADP+ | cytosol | 2.3.1.86 | ELOVL5 or ELOVL4 or ELOVL6 or ELOVL2 | 11138005, 15189125 Closed in the default model.
Fatty Acyl Coenzyme A Desaturase (N-C22:4CoA -> N-C22:5CoA) | H+ + NADH + O2 + (7Z,10Z,13Z,16Z)-docosatetraenoyl-CoA => (4Z,7Z,10Z,13Z,16Z)-docosapentaenoyl-CoA + 2 H2O + NAD+ | peroxisome | 1.14.19.1 | - | -
Fatty Acyl Coenzyme A Desaturase (N-C22:5CoA -> N-C22:6CoA) | H+ + NADH + O2 + (7Z,10Z,13Z,16Z,19Z)-docosapentaenoyl-CoA => (4Z,7Z,10Z,13Z,16Z,19Z)-docosahexaenoyl-CoA + 2 H2O + NAD+ | peroxisome | 1.14.19.1 | - | -
Fatty Acyl Coenzyme A Synthase (N-C8:0CoA), Lumped Reaction | acetyl-CoA + 9 H+ + 3 malonyl-CoA + 6 NADPH => 3 CO2 + 3 CoA + 3 H2O + 6 NADP+ + octanoyl-CoA | cytosol | 2.3.1.86 | FASN | 11756679, 15507492, 2669958
Fatty Acyl Coenzyme A Synthase (N-C10:0CoA) | 3 H+ + malonyl-CoA + 2 NADPH + octanoyl-CoA => CO2 + CoA + decanoyl-CoA + H2O + 2 NADP+ | cytosol | 2.3.1.86 | - | 11756679, 15507492, 2669958 Closed in the default model.
Fatty-Acyl Coenzyme A Synthase (N-C12:0CoA) | decanoyl-CoA + 3 H+ + malonyl-CoA + 2 NADPH => CO2 + CoA + H2O + lauroyl-CoA + 2 NADP+ | cytosol | 2.3.1.86 | - | 11756679, 15507492 Closed in the default model.
Fatty-Acyl Coenzyme A Synthase (N-C14:0CoA) | 3 H+ + lauroyl-CoA + malonyl-CoA + 2 NADPH => CO2 + CoA + H2O + myristoyl-CoA + 2 NADP+ | cytosol | 2.3.1.86 | - | 11756679, 15507492, 2669958 Closed in the default model.
Fatty-Acyl Coenzyme A Synthase (N-C16:0CoA) | 3 H+ + malonyl-CoA + myristoyl-CoA + 2 NADPH => CO2 + CoA + H2O + 2 NADP+ + palmitoyl-CoA | cytosol | 2.3.1.86 | - | 11756679, 15507492, 2669958 Closed in the default model.
Palmitoyl Coenzyme A Desaturase (N-C16:0CoA -> N-C16:1CoA) | H+ + NADH + O2 + palmitoyl-CoA => 2 H2O + NAD+ + palmitoleoyl-CoA | cytosol | 1.14.19.1 | SCD | 14967823
RE3241C | H+ + malonyl-CoA + palmitoleoyl-CoA => CO2 + CoA + 3-Oxo-Cis-9-Octadecenoyl Coenzyme A | cytosol | 2.3.1.16 | ELOVL5 or ELOVL4 or ELOVL6 or ELOVL2 | 10970790 Closed in the default model.
RE3242C | H+ + NADPH + 3-Oxo-Cis-9-Octadecenoyl Coenzyme A => NADP+ + 3(S)-Hydroxy-Cis-9-Octadecenoyl Coenzyme A | cytosol | 2.3.1.16 | - | 10970790 Closed in the default model.
RE3243C | 3(S)-Hydroxy-Cis-9-Octadecenoyl Coenzyme A => H2O + Trans,Cis-2,9-Octadecadienoyl Coenzyme A | cytosol | 4.2.1.17 | - | 10970790, 11567032, 2114179 Closed in the default model.
RE3244C | H+ + NADPH + Trans,Cis-2,9-Octadecadienoyl Coenzyme A => NADP+ + oleoyl-CoA | cytosol | 5.1.99.4 | - | 10970790 Closed in the default model.
Fatty Acyl Coenzyme A Desaturase (N-C18:1CoA -> N-C18:2CoA) | H+ + NADH + O2 + oleoyl-CoA => (6Z,9Z)-octadecadienoyl-CoA + 2 H2O + NAD+ | cytosol | 1.14.99.25 | FADS2 | -
Fatty-Acyl Coenzyme A Synthase (N-C18:0CoA) | 3 H+ + malonyl-CoA + 2 NADPH + palmitoyl-CoA => CO2 + CoA + H2O + 2 NADP+ + stearoyl-CoA | cytosol | 2.3.1.86 | - | 11756679, 15507492, 2669958 Closed in the default model.
Stearoyl Coenzyme A Desaturase (N-C18:0CoA -> N-C18:1CoA) | H+ + NADH + O2 + stearoyl-CoA => 2 H2O + NAD+ + oleoyl-CoA | cytosol | 1.14.19.1 | SCD | 14967823
Stearoyl Coenzyme A Desaturase (N-C18:0CoA -> N-C18:1CoA) | H+ + NADH + O2 + stearoyl-CoA => 2 H2O + NAD+ + 11-Octadecenoyl Coenzyme A | cytosol | 1.14.19.1 | SCD | 14967823
Fatty Acyl Coenzyme A Desaturase (N-C18:1CoA -> N-C18:2CoA) | H+ + NADH + O2 + 11-Octadecenoyl Coenzyme A => (6Z,9Z)-octadecadienoyl-CoA + 2 H2O + NAD+ | cytosol | 1.14.19.1 | FADS2 | -
Stearoyl Coenzyme A Desaturase (N-C18:0CoA -> N-C18:1CoA) | H+ + NADH + O2 + stearoyl-CoA => (2E)-octadecenoyl-CoA + 2 H2O + NAD+ | cytosol | 1.14.19.1 | SCD | 14967823
Fatty Acyl Coenzyme A Desaturase (N-C18:1CoA -> N-C18:2CoA) | (2E)-octadecenoyl-CoA + H+ + NADH + O2 => (6Z,9Z)-octadecadienoyl-CoA + 2 H2O + NAD+ | cytosol | 1.14.99.25 | FADS2 | -
Desaturation of Myristic Acid to 9-Tetradecenoic Acid | H+ + myristoyl-CoA + NADH + O2 => 2 H2O + NAD+ + Tetradecenoyl Coenzyme A (N-C14:1) | cytosol | 1.14.19.1 | FADS2 | -
B-Ketoacyl Synthetase (Palmitate, N-C16:0) | acetyl-CoA + 20 H+ + 7 malonyl-CoA + 14 NADPH => 7 CO2 + 8 CoA + 6 H2O + 14 NADP+ + palmitate | cytosol | 2.3.1.85 | - | 11756679, 15507492, 2669958 Closed in the default model.
(3R)-3-Hydroxytetradecanoyl-[Acyl-Carrier-Protein]:NADP+ Oxidoreductase Fatty Acid Biosynthesis | HMA + NADP+ => 3-oxotetradecanoyl-[ACP] + H+ + NADPH | cytosol | 2.3.1.85 | FASN | 11750882, 4452359, 6137188, 7567999, 7834997, 8962082
RE0569E | H+ + malonyl-CoA + eicosanoyl-CoA => CO2 + CoA + 3-oxodocosanoyl-CoA | extracellular | - | LOXL2 | 10479480 Closed in the default model.
RE3241R | H+ + malonyl-CoA + palmitoleoyl-CoA => CO2 + CoA + 3-Oxo-Cis-9-Octadecenoyl Coenzyme A | endoplasmic reticulum | 2.3.1.16 | ELOVL5 or ELOVL1 or ELOVL6 or ELOVL2 | 10970790
RE3242R | H+ + NADPH + 3-Oxo-Cis-9-Octadecenoyl Coenzyme A <=> NADP+ + 3(S)-Hydroxy-Cis-9-Octadecenoyl Coenzyme A | endoplasmic reticulum | 4.2.1.17 | ELOVL1 | 10970790
RE3243R | 3(S)-Hydroxy-Cis-9-Octadecenoyl Coenzyme A <=> H2O + Trans,Cis-2,9-Octadecadienoyl Coenzyme A | endoplasmic reticulum | 4.2.1.17 | ELOVL1 | 10970790, 11567032, 2114179
RE3244R | H+ + NADPH + Trans,Cis-2,9-Octadecadienoyl Coenzyme A <=> NADP+ + oleoyl-CoA | endoplasmic reticulum | - | ELOVL1 | 10970790
RE3224R | H+ + malonyl-CoA + oleoyl-CoA => CO2 + CoA + 3-oxo-11-cis-eicosenoyl-CoA | endoplasmic reticulum | - | ELOVL5 or ELOVL1 or ELOVL6 or ELOVL2 | 10970790
RE3227R | H+ + NADPH + 3-oxo-11-cis-eicosenoyl-CoA <=> NADP+ + 3(S)-hydroxy-11-cis-eicosenoyl-CoA | endoplasmic reticulum | - | ELOVL1 | 10970790
RE3228R | 3(S)-hydroxy-11-cis-eicosenoyl-CoA <=> H2O + trans,cis-2,11-eicosadienoyl-CoA | endoplasmic reticulum | - | ELOVL1 | 10970790
RE3229R | H+ + NADPH + trans,cis-2,11-eicosadienoyl-CoA <=> (11Z)-eicosenoyl-CoA + NADP+ | endoplasmic reticulum | - | ELOVL1 | 10970790
RE3225R | (11Z)-eicosenoyl-CoA + H+ + malonyl-CoA => CO2 + CoA + 3-oxo-13cis-docosenoyl-CoA | endoplasmic reticulum | - | ELOVL5 or ELOVL1 or ELOVL6 or ELOVL2 | 10970790
RE3230R | H+ + NADPH + 3-oxo-13cis-docosenoyl-CoA <=> NADP+ + 3(S)-hydroxy-13-cis-docosenoyl-CoA | endoplasmic reticulum | - | ELOVL1 | 10970790
RE3231R | 3(S)-hydroxy-13-cis-docosenoyl-CoA <=> H2O + trans,cis-2,13-docosadienoyl-CoA | endoplasmic reticulum | - | ELOVL1 | 10970790
RE3232R | H+ + NADPH + trans,cis-2,13-docosadienoyl-CoA <=> (13Z)-docosenoyl-CoA + NADP+ | endoplasmic reticulum | - | ELOVL1 | 10970790
RE3226R | (13Z)-docosenoyl-CoA + H+ + malonyl-CoA => CO2 + CoA + 3-oxo-cis-15-tetracosaenoyl-CoA | endoplasmic reticulum | - | ELOVL5 or ELOVL1 or ELOVL6 or ELOVL2 | 10970790
RE3234R | H+ + NADPH + 3-oxo-cis-15-tetracosaenoyl-CoA <=> NADP+ + 3(S)-hydroxy-cis-15-tetracosaenoyl-CoA | endoplasmic reticulum | 1.1.1.35 | ELOVL1 | 10970790
RE3235R | 3(S)-hydroxy-cis-15-tetracosaenoyl-CoA <=> H2O + trans,cis-2,15-tetracosadienoyl-CoA | endoplasmic reticulum | 1.1.1.35 | ELOVL1 | 10970790
RE3236R | H+ + NADPH + trans,cis-2,15-tetracosadienoyl-CoA <=> (15Z)-tetracosenoyl-CoA + NADP+ | endoplasmic reticulum | - | ELOVL1 | 10970790